Latilactobacillus_curvatus_ELA214002_testmultiplegenomes (TheMEMOLab/SalmonMicrobialGenomeAtlas_SMGA): Citric acid cycle
Organism: Latilactobacillus curvatus
4 reactions and 4 genes.

- Citrate → Acetate + Oxaloacetate in the cytosol. Citrate Lyase (EC 4.1.3.6), encoded by Latilactobacillus_curvatus_ELA214002__testmultiplegenomes.RAST.CDS.512 or Latilactobacillus_curvatus_ELA214002__testmultiplegenomes.RAST.CDS.511 or Latilactobacillus_curvatus_ELA214002__testmultiplegenomes.RAST.CDS.513.
- 2-Demethylmenaquinol 8 + Fumarate → 2-Demethylmenaquinone 8 + Succinate in the cytosol. fumarate reductase (EC 1.3.99.1), no gene assigned.
- Fumarate + Ubiquinol-8 → Ubiquinone-8 + Succinate in the cytosol. fumarate reductase, no gene assigned.
- L-malate + NAD+ → CO2 + NADH + Pyruvate in the cytosol. malic enzyme (NAD) (EC 1.1.1.38, 1.1.1.39), encoded by Latilactobacillus_curvatus_ELA214002__testmultiplegenomes.RAST.CDS.1601.

Genes: Latilactobacillus_curvatus_ELA214002__testmultiplegenomes.RAST.CDS.512, Latilactobacillus_curvatus_ELA214002__testmultiplegenomes.RAST.CDS.511, Latilactobacillus_curvatus_ELA214002__testmultiplegenomes.RAST.CDS.513, Latilactobacillus_curvatus_ELA214002__testmultiplegenomes.RAST.CDS.1601